One subsystem of SRR9205772.asm1 (Gibbons-Lab/2021_microbiome_course_data), a genome-scale metabolic model of an organism or community that the file does not name: 21 reactions and 25 genes.
The model file names no subsystems; reactions are grouped by the subsystem or pathway that their identifiers have in BiGG, VMH, KEGG or MetaCyc, so a group may be only a fragment of its pathway.

- D-Erythrose 4-phosphate + H2O + Phosphoenolpyruvate => 2-Dehydro-3-deoxy-D-arabino-heptonate 7-phosphate + Phosphate in the cytosol. 3-deoxy-D-arabino-heptulosonate 7-phosphate synthetase (EC 2.5.1.54), encoded by k141_17_86.
- 2-Dehydro-3-deoxy-D-arabino-heptonate 7-phosphate => 3-Dehydroquinate + Phosphate in the cytosol. 3-dehydroquinate synthase (EC 4.2.3.4), encoded by k141_17_129 or k141_88_60.
- 3-Dehydroquinate => 3-Dehydroshikimate + H2O in the cytosol. 3-dehydroquinate dehydratase, irreversible (EC 4.2.1.10), encoded by k141_124_102 or k141_22_92 or k141_88_60.
- 3-Dehydroshikimate + H+ + NADPH <=> NADP+ + Shikimate in the cytosol. Shikimate dehydrogenase (EC 1.1.1.25, 1.1.1.282), encoded by k141_85_84 or k141_88_60.
- ATP + Shikimate => ADP + H+ + Shikimate 5-phosphate in the cytosol. Shikimate kinase (EC 2.7.1.71), encoded by k141_17_129 or k141_34_87 or k141_88_60.
- Phosphoenolpyruvate + Shikimate 5-phosphate <=> 5-O-(1-Carboxyvinyl)-3-phosphoshikimate + Phosphate in the cytosol. 3-phosphoshikimate 1-carboxyvinyltransferase (EC 2.5.1.19), encoded by k141_88_60.
- 5-O-(1-Carboxyvinyl)-3-phosphoshikimate => Chorismate + Phosphate in the cytosol. Chorismate synthase (EC 4.2.3.5), encoded by k141_121_71.
- Chorismate + L-Glutamine => Anthranilate + L-Glutamate + H+ + Pyruvate in the cytosol. Anthranilate synthase (EC 4.1.3.27), encoded by k141_65_53 or k141_65_54 or (k141_65_51 and k141_65_54) or (k141_65_52 and k141_65_54) or (k141_65_53 and k141_65_54).
- Anthranilate + 5-Phospho-alpha-D-ribose 1-diphosphate => Diphosphate + N-(5-Phospho-D-ribosyl)anthranilate in the cytosol. Anthranilate phosphoribosyltransferase (EC 2.4.2.18), encoded by k141_65_52 or k141_65_53 or k141_65_54.
- N-(5-Phospho-D-ribosyl)anthranilate => 1-(2-Carboxyphenylamino)-1-deoxy-D-ribulose 5-phosphate in the cytosol. Phosphoribosylanthranilate isomerase (irreversible) (EC 5.3.1.24), encoded by k141_50_66 or k141_65_50 or k141_65_51.
- 1-(2-Carboxyphenylamino)-1-deoxy-D-ribulose 5-phosphate + H+ => C'-(3-Indolyl)-glycerol 3-phosphate + CO2 + H2O in the cytosol. Indole-3-glycerol-phosphate synthase (EC 4.1.1.48), encoded by k141_65_51.
- C'-(3-Indolyl)-glycerol 3-phosphate + L-Serine => Glyceraldehyde 3-phosphate + H2O + L-Tryptophan in the cytosol. Tryptophan synthase (indoleglycerol phosphate) (EC 4.2.1.20), encoded by k141_65_49 or k141_65_55 or (k141_124_155 and k141_65_49) or (k141_65_49 and k141_65_55) or (k141_124_155 and k141_65_49 and k141_65_55).
- C'-(3-Indolyl)-glycerol 3-phosphate => Glyceraldehyde 3-phosphate + Indole in the cytosol. Tryptophan synthase (indoleglycerol phosphate) (EC 4.1.2.8, 4.2.1.20), encoded by k141_65_49 or k141_65_55 or (k141_65_49 and k141_65_55).
- Indole + L-Serine => H2O + L-Tryptophan in the cytosol. Tryptophan synthase (indole) (EC 4.2.1.122, 4.2.1.20), encoded by k141_124_155 or k141_65_55 or (k141_65_49 and k141_65_55).
- 2-Oxoglutarate + L-Phenylalanine <=> L-Glutamate + Phenylpyruvate in the cytosol. Phenylalanine transaminase (EC 2.6.1.1, 2.6.1.5, 2.6.1.57, 2.6.1.9), encoded by k141_102_100 or k141_107_32 or k141_124_327 or k141_17_87 or k141_34_114 or (k141_34_114 and k141_65_65).
- 2-Oxoglutarate + L-Tyrosine <=> 3-(4-Hydroxyphenyl)pyruvate + L-Glutamate in the cytosol. Tyrosine transaminase (EC 2.6.1.1, 2.6.1.5, 2.6.1.57, 2.6.1.9), encoded by k141_102_100 or k141_107_32 or k141_124_327 or k141_17_87 or k141_34_114 or (k141_34_114 and k141_65_65).
- 3-(4-Hydroxyphenyl)pyruvate + L-Glutamate => 2-Oxoglutarate + L-Tyrosine in the cytosol. Tyrosine transaminase  irreversible (EC 2.6.1.1, 2.6.1.5, 2.6.1.57, 2.6.1.9), encoded by k141_107_32 or k141_124_327.
- Chorismate => Prephenate in the cytosol. Chorismate mutase (EC 5.4.99.5), encoded by k141_17_85 or k141_17_86 or k141_17_88.
- NAD+ + Prephenate => 3-(4-Hydroxyphenyl)pyruvate + CO2 + NADH in the cytosol. Prephenate dehydrogenase (EC 1.3.1.12), encoded by k141_17_85.
- H+ + Prephenate => CO2 + H2O + Phenylpyruvate in the cytosol. Prephenate dehydratase (EC 4.2.1.51, 4.2.1.91), encoded by k141_17_88.
- H+ + Indolepyruvate <=> CO2 + Indole 3 acetaldehyde in the cytosol. Indole 3 pyruvate decarboxylase (EC 4.1.1.43, 4.1.1.74), no gene assigned.

Subsystem: Tyrosine, Tryptophan, and Phenylalanine Metabolism